Cardiolipin Biosynthesis CL(a-13:0/i-19:0/a-25:0/i-12:0) (SMP0047609, PW048515)

Organism: Homo sapiens
Category: Disease

Description:
Cardiolipin (CL) is an important component of the inner mitochondrial membrane where it constitutes about 20% of the total lipid composition. It is essential for the optimal function of numerous enzymes that are involved in mitochondrial energy metabolism. (Wikipedia) Cardiolipin biosynthesis occurs mainly in the mitochondria, but there also exists an alternative synthesis route for CDP-diacylglycerol that takes place in the endoplasmic reticulum. This second route may supplement this pathway. All membrane-localized enzymes are coloured dark green in the image. First, dihydroxyacetone phosphate (or glycerone phosphate) from glycolysis is used by the cytosolic enzyme glycerol-3-phosphate dehydrogenase [NAD(+)] to synthesize sn-glycerol 3-phosphate. Second, the mitochondrial outer membrane enzyme glycerol-3-phosphate acyltransferase esterifies an acyl-group to the sn-1 position of sn-glycerol 3-phosphate to form 1-acyl-sn-glycerol 3-phosphate (lysophosphatidic acid or LPA). Third, the enzyme 1-acyl-sn-glycerol-3-phosphate acyltransferase converts LPA into phosphatidic acid (PA or 1,2-diacyl-sn-glycerol 3-phosphate) by esterifying an acyl-group to the sn-2 position of the glycerol backbone. PA is then transferred to the inner mitochondrial membrane to continue cardiolipin synthesis. Fourth, magnesium-dependent phosphatidate cytidylyltransferase catalyzes the conversion of PA into CDP-diacylglycerol. Fifth, CDP-diacylglycerol--glycerol-3-phosphate 3-phosphatidyltransferase synthesizes phosphatidylglycerophosphate (PGP). Sixth, phosphatidylglycerophosphatase and protein-tyrosine phosphatase dephosphorylates PGP to form phosphatidylglycerol (PG). Last, cardiolipin synthase catalyzes the synthesis of cardiolipin by transferring a phosphatidyl group from a second CDP-diacylglycerol to PG. It requires a divalent metal cation cofactor. Newly synthesized cardiolipins undergo remodeling, a process carried out by the enzyme tafazzin. A mutated tafazzin gene disrupts this post-synthetic remodeling and causes Barth syndrome (BTHS), an X-linked human disease (PMID: 16973164). BTHS patients seem to lack acyl specificity and consequently, many potential cardiolipin species can exist (PMID: 16226238).

Reactions and transport:
1. NADH + Dihydroxyacetone phosphate + Hydrogen Ion => NAD + Glycerol 3-phosphate; enzyme: Glycerol-3-phosphate dehydrogenase [NAD(+)], cytoplasmic (GPD1)
2. Anteisotridecanoyl-CoA + Glycerol 3-phosphate => Coenzyme A + LPA(a-13:0/0:0); enzyme: Glycerol-3-phosphate acyltransferase 1, mitochondrial (GPAM)
3. LPA(a-13:0/0:0) + Isononadecanoyl-CoA => Coenzyme A + PA(a-13:0/i-19:0); enzyme: 1-acyl-sn-glycerol-3-phosphate acyltransferase epsilon (AGPAT5)
4. Cytidine triphosphate + PA(a-13:0/i-19:0) => CDP-DG(a-13:0/i-19:0) + Pyrophosphate; enzyme: Phosphatidate cytidylyltransferase 2 (CDS2); EC 2.7.7.41
5. CDP-DG(a-13:0/i-19:0) + Glycerol 3-phosphate => Cytidine monophosphate + PGP(a-13:0/i-19:0); enzyme: CDP-diacylglycerol--glycerol-3-phosphate 3-phosphatidyltransferase, mitochondrial (PGS1); EC 2.7.8.5
6. Water + PGP(a-13:0/i-19:0) => PG(a-13:0/i-19:0) + Phosphate; enzyme: Phosphatidylglycerophosphatase and protein-tyrosine phosphatase 1 (PTPMT1)
7. PG(a-13:0/i-19:0) + CDP-DG(a-25:0/i-12:0) => Cytidine monophosphate + CL(a-13:0/i-19:0/a-25:0/i-12:0); enzyme: Cardiolipin synthase (CRLS1)

Linked pathways:
Glycolysis via Dihydroxyacetone phosphate

Proteins:
Phosphatidate cytidylyltransferase 2 (CDS2, O95674); Cardiolipin synthase (CRLS1, Q9UJA2); CDP-diacylglycerol--glycerol-3-phosphate 3-phosphatidyltransferase, mitochondrial (PGS1, Q32NB8); Glycerol-3-phosphate acyltransferase 1, mitochondrial (GPAM, Q9HCL2); Glycerol-3-phosphate dehydrogenase [NAD(+)], cytoplasmic (GPD1, P21695); Phosphatidylglycerophosphatase and protein-tyrosine phosphatase 1 (PTPMT1, Q8WUK0); 1-acyl-sn-glycerol-3-phosphate acyltransferase epsilon (AGPAT5, Q9NUQ2)

Metabolites:
Anteisotridecanoyl-CoA; CDP-DG(a-13:0/i-19:0); CDP-DG(a-25:0/i-12:0); CL(a-13:0/i-19:0/a-25:0/i-12:0); Coenzyme A; Cytidine monophosphate; Cytidine triphosphate; Dihydroxyacetone phosphate; Glycerol 3-phosphate; Hydrogen Ion; Isononadecanoyl-CoA; LPA(a-13:0/0:0); NAD; NADH; PA(a-13:0/i-19:0); PG(a-13:0/i-19:0); PGP(a-13:0/i-19:0); Phosphate; Pyrophosphate; Water

References:
PMID 16678169, PMID 21173190, PMID 22409430, PMID 18238778, PMID 16460752, PMID 24549054, PMID 7772607, PMID 14702039, PMID 17974005